# Peroxisome - Aeromonas hydrophila pc104A
KEGG pathway ahp04146
Organism: Aeromonas hydrophila pc104A (Prokaryotes > Bacteria > other Gammaproteobacteria > Aeromonas)
Genes are placed on KEGG's reference pathway by orthology. The organism may not use every step.
Class: Cellular Processes > Transport and catabolism

Genes:
* V429_03855: long-chain fatty acid--CoA ligase [K01897; EC 6.2.1.3]
* V429_10545: AMP-dependent synthetase [K01897; EC 6.2.1.3]
* V429_12405: long-chain fatty acid--CoA ligase [K01897; EC 6.2.1.3]
* nudC (V429_04150): NADH pyrophosphatase [K03426; EC 3.6.1.22]
* V429_07995: isocitrate dehydrogenase [K00031; EC 1.1.1.42]
* V429_13165: hydroxymethylglutaryl-CoA lyase [K01640; EC 4.1.3.4]
* V429_22045: catalase [K03781; EC 1.11.1.6]
* V429_02790: superoxide dismutase [K04564; EC 1.15.1.1]
* V429_07820: superoxide dismutase [K04564; EC 1.15.1.1]
